Path2Models BMID000000142321: Aflatoxin biosynthesis
Organism: Enterobacteriaceae bacterium (strain FGI 57)
1 reaction and 4 genes.
The model assigns no subsystems; reactions are grouped by the KEGG pathway of their KEGG reaction, so a group may be only a fragment of its pathway. Arrows are two-way because the pipeline did not curate directions.

- H(+) + malonyl-CoA(5-) + ADP + phosphate <=> acetyl-CoA(4-) + ATP + bicarbonate in the intracellular. Acetyl-CoA:carbon-dioxide ligase (ADP-forming) (EC 6.4.1.2), encoded by D782_0442 or D782_0443 or D782_1347 or D782_3686.